Thiamine metabolism - Helicobacter pylori B38
KEGG pathway hpb00730
Organism: Helicobacter pylori B38 (Prokaryotes > Bacteria > Campylobacterota > Helicobacter)
Projected from a reference pathway through KEGG orthologs, so not all of it need apply to this organism.
Only part of this genome's gene assignments is listed here.
Class: Metabolism > Metabolism of cofactors and vitamins

Thiamine salvage pathway, HMP/HET => TMP (module M00899, complete in this genome)
1. 5-(2-Hydroxyethyl)-4-methylthiazole => 4-Methyl-5-(2-phosphooxyethyl)thiazole. ATP + 5-(2-Hydroxyethyl)-4-methylthiazole <=> ADP + 4-Methyl-5-(2-phosphooxyethyl)thiazole (R04448, EC 2.7.1.50). Catalysed by hydroxyethylthiazole kinase: thiM (HELPY_0510).
2. New starting compound: 4-Amino-5-hydroxymethyl-2-methylpyrimidine => 4-Amino-2-methyl-5-(phosphooxymethyl)pyrimidine. ATP + 4-Amino-5-hydroxymethyl-2-methylpyrimidine <=> ADP + 4-Amino-2-methyl-5-(phosphooxymethyl)pyrimidine (R03471, EC 2.7.1.49). Catalysed by hydroxymethylpyrimidine/phosphomethylpyrimidine kinase: thiD (HELPY_0511).
3. 4-Amino-2-methyl-5-(phosphooxymethyl)pyrimidine => 4-Amino-5-hydroxymethyl-2-methylpyrimidine diphosphate. ATP + 4-Amino-2-methyl-5-(phosphooxymethyl)pyrimidine <=> ADP + 4-Amino-5-hydroxymethyl-2-methylpyrimidine diphosphate (R04509, EC 2.7.4.7). Catalysed by hydroxymethylpyrimidine/phosphomethylpyrimidine kinase: thiD.
4. 4-Amino-5-hydroxymethyl-2-methylpyrimidine diphosphate + 4-Methyl-5-(2-phosphooxyethyl)thiazole => Thiamin monophosphate. 4-Amino-5-hydroxymethyl-2-methylpyrimidine diphosphate + 4-Methyl-5-(2-phosphooxyethyl)thiazole <=> Diphosphate + Thiamin monophosphate (R03223, EC 2.5.1.3). Catalysed by thiamine-phosphate pyrophosphorylase: thiE (HELPY_0512).

Further reactions
  4-Amino-5-hydroxymethyl-2-methylpyrimidine diphosphate + 2-(2-Carboxy-4-methylthiazol-5-yl)ethyl phosphate => Thiamin monophosphate. 4-Amino-5-hydroxymethyl-2-methylpyrimidine diphosphate + 2-(2-Carboxy-4-methylthiazol-5-yl)ethyl phosphate <=> Thiamin monophosphate + Diphosphate + CO2 (R10712, EC 2.5.1.3). Catalysed by thiamine-phosphate pyrophosphorylase: thiE.
  Thiamine => Thiamin diphosphate. ATP + Thiamine <=> AMP + Thiamin diphosphate (R00619, EC 2.7.6.2). Catalysed by thiamine pyrophosphokinase: HELPY_1267.
  Thiamin diphosphate => Thiamin triphosphate. Thiamin diphosphate + ADP <=> Thiamin triphosphate + AMP (R11319, EC 2.7.4.3). Catalysed by adenylate kinase: adk (HELPY_0754).
  D-Glyceraldehyde 3-phosphate + Pyruvate => 1-Deoxy-D-xylulose 5-phosphate. Pyruvate + D-Glyceraldehyde 3-phosphate <=> 1-Deoxy-D-xylulose 5-phosphate + CO2 (R05636, EC 2.2.1.7). Catalysed by 1-deoxy-D-xylulose-5-phosphate synthase: dxs (HELPY_0357).
  [Enzyme]-cysteine + L-Cysteine => [Enzyme]-S-sulfanylcysteine. [Enzyme]-cysteine + L-Cysteine <=> [Enzyme]-S-sulfanylcysteine + L-Alanine (R07460, EC 2.8.1.7). Catalysed by cysteine desulfurase: nifS (HELPY_0224).

Modules complete in this genome
  Thiamine salvage pathway, HMP/HET => TMP (M00899)
